Pyruvate metabolism in Enterococcus faecalis B2867
Subsystem of AGORA2 Enterococcus faecalis B2867, a genome-scale metabolic model of Enterococcus faecalis B2867, version 2.01. It holds 17 reactions and 23 genes.

reaction | equation | compartment | EC | gene rule | PMID
ACALD: acetaldehyde dehydrogenase (acetylating) | Acetaldehyde + CoA + NAD+ <=> Acetyl-CoA + H+ + NADH | cytosol | 1.2.1.10 | SOS_RS06355 or SOS_RS09950 | -
ACCOACL: Acetyl-CoA:carbon-dioxide ligase (ADP-forming) | Acetyl-CoA + Carboxybiotin-carboxyl-carrier protein => Holocarboxylase (biotin covalent bound to Lys residue of apoC) + Malonyl-CoA | cytosol | 6.4.1.2 | SOS_RS15460 and SOS_RS15455 | -
POR4: Pyruvate-flavodoxin oxidoreductase (EC 1.2.7.-) | Acetyl-CoA + CO2 + Reduced ferredoxin <=> CoA + Oxidized ferredoxin + H+ + Pyruvate | cytosol | 1.2.7.1 | SOS_RS12500 or SOS_RS13980 | -
PFL: pyruvate formate lyase | CoA + Pyruvate => Acetyl-CoA + Formate | cytosol | 2.3.1.54 | SOS_RS09895 or SOS_RS09890 | -
PTAr: phosphotransacetylase | Acetyl-CoA + phosphate <=> Acetyl phosphate + CoA | cytosol | 2.3.1.8 | SOS_RS06600 | -
ACKr: acetate kinase | Acetate + ATP <=> Acetyl phosphate + ADP | cytosol | 2.7.2.1 | SOS_RS11625 | -
ALCD19: alcohol dehydrogenase (glycerol) | D-Glyceraldehyde + H+ + NADH <=> Glycerol + NAD+ | cytosol | 1.1.1.1 | SOS_RS06355 or SOS_RS10890 or SOS_RS09995 | -
ALCD4: alcohol dehydrogenase (butanol) | butanol + NAD+ <=> Butanal + H+ + NADH | cytosol | 1.1.1.- | unknown gene and SOS_RS19090 | -
DHAPT: Dihydroxyacetone phosphotransferase | glycerone + Phosphoenolpyruvate => Dihydroxyacetone phosphate + Pyruvate | cytosol | 2.7.1.121 | SOS_RS08680 or SOS_RS08680 or SOS_RS08690 or SOS_RS08685 | -
MGSA: Methylglyoxal Synthase | Dihydroxyacetone phosphate => methylglyoxal + phosphate | cytosol | 4.2.3.3 | SOS_RS06550 | -
LGTHL: Lactoylglutathione Lyase | Reduced glutathione + methylglyoxal => (R)-S-lactoylglutathionate(1-) | cytosol | 4.4.1.5 | SOS_RS07605 | -
GLYOX: Hydroxyacylglutathione Hydrolase | H2O + (R)-S-lactoylglutathionate(1-) => Reduced glutathione + H+ + D-lactate | cytosol | 3.1.2.6 | SOS_RS13545 | -
LCADi: Lactaldehyde Dehydrogenase | H2O + (S)-lactaldehyde + NAD+ => 2 H+ + L-lactate + NADH | cytosol | 1.2.1.22 | SOS_RS19370 | -
L_LACD: L-Lactate dehydrogenase, irreversible | 2 Ferricytochrome c + L-lactate => 2 Ferrocytochrome C + 2 H+ + Pyruvate | cytosol | - | SOS_RS05140 or SOS_RS19375 | -
L_LACD2: L-Lactate dehydrogenase (ubiquinone) | L-lactate + Ubiquinone-8 => Pyruvate + Ubiquinol-8 | cytosol | 1.1.2.3 | SOS_RS19375 or SOS_RS05140 | -
L_LACD3: L-Lactate dehydrogenase (menaquinone) | L-lactate + Menaquinone 8 => Menaquinol 8 + Pyruvate | cytosol | 1.1.2.3 | SOS_RS05140 or SOS_RS19375 | -
ME2: Malic Enzyme (NADP) | L-malate + NADP+ => CO2 + NADPH + Pyruvate | cytosol | 1.1.1.40 | SOS_RS07930 | -

Genes: SOS_RS06355, SOS_RS09950, SOS_RS15460, SOS_RS15455, SOS_RS11625, SOS_RS10890, SOS_RS09995, SOS_RS19090, SOS_RS08680, SOS_RS08690, SOS_RS08685, SOS_RS13545, SOS_RS19370, SOS_RS07605, SOS_RS05140, SOS_RS19375, SOS_RS07930, SOS_RS06550, SOS_RS09895, SOS_RS09890, SOS_RS12500, SOS_RS13980, SOS_RS06600